Alternate Carbon Metabolism in an organism or community that the file does not name
Subsystem of Jol_et_al2012_Yeast_network_EFM_NET_analysis (tlubitz/parameter_balancing), a genome-scale metabolic model of an organism or community that the file does not name. It holds 3 reactions.
The model file names no subsystems; reactions are grouped by the subsystem or pathway that their identifiers have in BiGG, VMH, KEGG or MetaCyc, so a group may be only a fragment of its pathway.

1. Aldehyde dehydrogenase (acetaldehyde, NADP), EC 1.2.1.-, 1.2.1.4, 1.2.1.5
   acald + h2o + nadp <=> ac + 2 h + nadph  (cytoplasm)

2. Glycerol kinase, EC 2.7.1.30
   atp + glyc <=> adp + glyc3p + h  (cytoplasm)

3. Glycerol-3-phosphatase, EC 3.1.3.2, 3.1.3.21
   glyc3p + h2o <=> glyc + pi  (cytoplasm)